One subsystem of SRR9222281.asm1 (Gibbons-Lab/2021_microbiome_course_data), a genome-scale metabolic model of an organism or community that the file does not name: 3 reactions and 2 genes.
The model file names no subsystems; reactions are grouped by the subsystem or pathway that their identifiers have in BiGG, VMH, KEGG or MetaCyc, so a group may be only a fragment of its pathway.

reaction | equation | compartment | EC | gene rule | PMID
2 aminoethylphosphonate pyruvate transaminase | 2-Aminoethylphosphonate + Pyruvate <-> L-Alanine + Phosphonoacetaldehyde + H+ | cytosol | - | k141_1280_2 | -
Phosphonoaldehyde dehydrogenase   NADH | Nicotinamide adenine dinucleotide - reduced + O2 + Phosphonoacetaldehyde <-> H2O + Nicotinamide adenine dinucleotide + Phosphonoacetate | cytosol | - | - | -
Phosphonoacetate hydrolase | H2O + Phosphonoacetate -> Acetate + Phosphate | cytosol | - | k141_2128_99 | -

Subsystem: Phosphonate and phosphinate metabolism